AGORA 1.03 Bacteroides ovatus SD CC 2a: Butanoate metabolism
Organism: Bacteroides ovatus SD CC 2a
3 reactions and 6 genes.

1. acetoin dehydrogenase complex (ACTNDH)
   (R)-Acetoin + CoA + NAD+ <=> acetaldehyde + Acetyl-CoA + H+ + NADH  (cytosol)
   Genes: 702444.3.peg.2575 and 702444.3.peg.2576 and 702444.3.peg.2578

2. Butyrate kinase, reversible (BUTKr), EC 2.7.2.7
   ATP + butyrate <=> ADP + Butanoyl phosphate  (cytosol)
   Genes: 702444.3.peg.4212 and 702444.3.peg.4213

3. Phosphate butyryltransferase (EC 2.3.1.19) (PBUTT)
   Butanoyl-CoA + phosphate <=> Butanoyl phosphate + CoA  (cytosol)
   Genes: 702444.3.peg.4214

Genes: 702444.3.peg.2575, 702444.3.peg.2576, 702444.3.peg.2578, 702444.3.peg.4212, 702444.3.peg.4213, 702444.3.peg.4214